D-Glutamine and D-glutamate metabolism in Streptococcus pyogenes M1 476
Subsystem of Path2Models BMID000000142726, a genome-scale metabolic model of Streptococcus pyogenes M1 476. It holds 4 reactions and 4 genes.
The model assigns no subsystems; reactions are grouped by the KEGG pathway of their KEGG reaction, so a group may be only a fragment of its pathway. Arrows are two-way because the pipeline did not curate directions.

1. UDP-N-acetylmuramoyl-L-alanine:D-glutamate ligase(ADP-forming), EC 6.3.2.9
   H(+) + ADP + phosphate + UDP-N-acetylmuramoyl-L-alanyl-D-glutamate(4-) ⇌ UDP-N-acetylmuramoyl-L-alaninate(3-) + ATP + D-glutamate  (intracellular)
   Genes: M1GAS476_1319

2. glutamate racemase, EC 5.1.1.3
   L-glutamate ⇌ D-glutamate  (intracellular)
   Genes: M1GAS476_0368

3. UDP-N-acetylmuramate:L-alanine ligase (ADP-forming), EC 6.3.2.8
   H(+) + UDP-N-acetylmuramoyl-L-alaninate(3-) + ADP + phosphate ⇌ ATP + L-alanine zwitterion + UDP-N-acetyl-alpha-D-muramate  (intracellular)
   Genes: M1GAS476_0356

4. L-Glutamine amidohydrolase, EC 1.4.1.13, 1.4.7.1, 3.5.1.2, 3.5.1.38, 4.3.3.6, 6.3.5.4, 6.3.5.5
   H2O + L-glutamine zwitterion ⇌ NH4(+) + L-glutamate  (intracellular)
   Genes: M1GAS476_1675

Genes: M1GAS476_0356, M1GAS476_1319, M1GAS476_0368, M1GAS476_1675